# Metabolic pathways - Leishmania braziliensis (part 5 of 5)
KEGG pathway lbz01100
Organism: Leishmania braziliensis (Eukaryotes > Protists > Euglenozoa > Kinetoplasts)
The steps and any description are KEGG's general ones. This genome's genes are matched to them by orthology.

[Further reactions]
  D-Tagatose 6-phosphate <=> D-Tagatose 1,6-bisphosphate. D-Tagatose 6-phosphate + ATP <=> D-Tagatose 1,6-bisphosphate + ADP (R03236, EC 2.7.1.11). Catalysed by 6-phosphofructokinase 1: LBRM_29_2480.
  D-Tagatose 6-phosphate <=> D-Tagatose 1,6-bisphosphate. CTP + D-Tagatose 6-phosphate <=> CDP + D-Tagatose 1,6-bisphosphate (R03237, EC 2.7.1.11). Catalysed by 6-phosphofructokinase 1: LBRM_29_2480.
  D-Tagatose 6-phosphate <=> D-Tagatose 1,6-bisphosphate. UTP + D-Tagatose 6-phosphate <=> UDP + D-Tagatose 1,6-bisphosphate (R03238, EC 2.7.1.11). Catalysed by 6-phosphofructokinase 1: LBRM_29_2480.
  D-Tagatose 6-phosphate <=> D-Tagatose 1,6-bisphosphate. ITP + D-Tagatose 6-phosphate <=> IDP + D-Tagatose 1,6-bisphosphate (R03239, EC 2.7.1.11). Catalysed by 6-phosphofructokinase 1: LBRM_29_2480.
  D-myo-Inositol 1,4,5-trisphosphate <=> 1D-myo-Inositol 1,4-bisphosphate. D-myo-Inositol 1,4,5-trisphosphate + H2O <=> 1D-myo-Inositol 1,4-bisphosphate + Orthophosphate (R03394, EC 3.1.3.56). Catalysed by inositol polyphosphate 5-phosphatase INPP5A: LBRM_11_0810.
  1D-myo-Inositol 1,4-bisphosphate <=> myo-Inositol 4-phosphate. 1D-myo-Inositol 1,4-bisphosphate + H2O <=> myo-Inositol 4-phosphate + Orthophosphate (R03393, EC 3.1.3.57). Catalysed by inositol polyphosphate 1-phosphatase: LBRM_31_3290.
  myo-Inositol 4-phosphate <=> myo-Inositol. myo-Inositol 4-phosphate + H2O <=> myo-Inositol + Orthophosphate (R01186, EC 3.1.3.25). Catalysed by myo-inositol-1(or 4)-monophosphatase: LBRM_17_1530.
  4-Aminobutyraldehyde <=> 4-Aminobutanoate. 4-Aminobutyraldehyde + NADP+ + H2O <=> 4-Aminobutanoate + NADPH + H+ (R01986, EC 1.2.1.3). Catalysed by aldehyde dehydrogenase (NAD+): LBRM_25_1100, LBRM_30_2880.
  4-Aminobutyraldehyde <=> 4-Aminobutanoate. 4-Aminobutyraldehyde + NAD+ + H2O <=> 4-Aminobutanoate + NADH + H+ (R02549, EC 1.2.1.3). Catalysed by aldehyde dehydrogenase (NAD+): LBRM_25_1100, LBRM_30_2880.
  L-Glutamate 5-semialdehyde <=> L-Glutamate. L-Glutamate 5-semialdehyde + NAD+ + H2O <=> L-Glutamate + NADH + H+ (R00245, EC 1.2.1.88). Catalysed by 1-pyrroline-5-carboxylate dehydrogenase: LBRM_03_0210.
  alpha-D-Galactose 1-phosphate <=> UDP-alpha-D-galactose. UTP + alpha-D-Galactose 1-phosphate <=> Diphosphate + UDP-alpha-D-galactose (R00502, EC 2.7.7.64). Catalysed by UDP-sugar pyrophosphorylase: USP.
  Raffinose <=> Melibiose. Raffinose + H2O <=> Melibiose + D-Fructose (R02410, EC 3.2.1.26). Catalysed by beta-fructofuranosidase: LBRM_23_0980, LBRM_23_0990, LBRM_27_2550.
  Stachyose <=> D-Gal alpha 1->6D-Gal alpha 1->6D-Glucose. Stachyose + H2O <=> D-Gal alpha 1->6D-Gal alpha 1->6D-Glucose + D-Fructose (R03635, EC 3.2.1.26). Catalysed by beta-fructofuranosidase: LBRM_23_0980, LBRM_23_0990, LBRM_27_2550.
  1-Alkyl-2-acylglycerol <=> 1-Alkyl-2-acylglycerophosphoethanolamine. CDP-ethanolamine + 1-Alkyl-2-acylglycerol <=> CMP + 1-Alkyl-2-acylglycerophosphoethanolamine (R06364, EC 2.7.8.1). Catalysed by ethanolaminephosphotransferase: LBRM_35_6200.
  sn-Glycerol 3-phosphate <=> Glycerone phosphate. sn-Glycerol 3-phosphate + NAD+ <=> Glycerone phosphate + NADH + H+ (R00842, EC 1.1.1.8). Catalysed by glycerol-3-phosphate dehydrogenase (NAD+): GPD (LBRM_10_0640).
  sn-Glycerol 3-phosphate <=> Glycerol. ATP + Glycerol <=> ADP + sn-Glycerol 3-phosphate (R00847, EC 2.7.1.30). Catalysed by glycerol kinase: LBRM_34_2990.
  sn-Glycerol 3-phosphate <=> Glycerone phosphate. sn-Glycerol 3-phosphate + FAD <=> Glycerone phosphate + FADH2 (R00848, EC 1.1.5.3). Catalysed by glycerol-3-phosphate dehydrogenase: LBRM_20_4680, LBRM_28_0250.
  Acylglycerone phosphate <=> O-Alkylglycerone phosphate. Acylglycerone phosphate + Long-chain alcohol <=> O-Alkylglycerone phosphate + Long-chain acid anion (R04311, EC 2.5.1.26). Catalysed by alkyldihydroxyacetonephosphate synthase: LBRM_30_0130.
  2-Acetyl-1-alkyl-sn-glycero-3-phosphocholine <=> 1-Organyl-2-lyso-sn-glycero-3-phosphocholine. 2-Acetyl-1-alkyl-sn-glycero-3-phosphocholine + H2O <=> 1-Organyl-2-lyso-sn-glycero-3-phosphocholine + Acetate (R04452, EC 3.1.1.47). Catalysed by platelet-activating factor acetylhydrolase: LBRM_34_2930.
  1,2-Diacyl-sn-glycerol <=> Phosphatidate. ATP + 1,2-Diacyl-sn-glycerol <=> ADP + Phosphatidate (R02240, EC 2.7.1.107). Catalysed by diacylglycerol kinase (ATP): LBRM_34_5310.
  1,2-Diacyl-sn-glycerol <=> Triacylglycerol. Phospholipid + 1,2-Diacyl-sn-glycerol <=> Lysophospholipid + Triacylglycerol (R05333, EC 2.3.1.158). Catalysed by phospholipid:diacylglycerol acyltransferase: LBRM_09_1100.
  N-Acetyl-D-glucosamine 6-phosphate <=> D-Glucosamine 6-phosphate. N-Acetyl-D-glucosamine 6-phosphate + H2O <=> D-Glucosamine 6-phosphate + Acetate (R02059, EC 3.5.1.25). Catalysed by N-acetylglucosamine-6-phosphate deacetylase: LBRM_35_0080.
  3-(Methylthio)propanoate <=> 1,2-Dihydroxy-5-(methylthio)pent-1-en-3-one. 1,2-Dihydroxy-5-(methylthio)pent-1-en-3-one + Oxygen <=> 3-(Methylthio)propanoate + Formate + CO (R07363, EC 1.13.11.53). Catalysed by 1,2-dihydroxy-3-keto-5-methylthiopentene dioxygenase: LBRM_20_4060, LBRM_20_5150.
  1-Diphosinositol pentakisphosphate <=> 1D-myo-Inositol 1,5-bis(diphosphate) 2,3,4,6-tetrakisphosphate. ATP + 1-Diphosinositol pentakisphosphate <=> ADP + 1D-myo-Inositol 1,5-bis(diphosphate) 2,3,4,6-tetrakisphosphate (R10548, EC 2.7.4.21). Catalysed by inositol-hexakisphosphate 5-kinase: LBRM_14_0340.
  Phytic acid <=> 5-PP-InsP5. ATP + Phytic acid <=> ADP + 5-PP-InsP5 (R09087, EC 2.7.4.21). Catalysed by inositol-hexakisphosphate 5-kinase: LBRM_14_0340.
  CDP-diacylglycerol <=> Phosphatidylglycerophosphate. CDP-diacylglycerol + sn-Glycerol 3-phosphate <=> CMP + Phosphatidylglycerophosphate (R01801, EC 2.7.8.5). Catalysed by CDP-diacylglycerol---glycerol-3-phosphate 3-phosphatidyltransferase: LBRM_07_0200.
  D-Glucose 6-phosphate <=> D-Glucose. ATP + D-Glucose <=> ADP + D-Glucose 6-phosphate (R00299, EC 2.7.1.1, 2.7.1.2). Catalysed by hexokinase: LBRM_21_0310; glucokinase: LBRM_35_2550.
  D-Glucose 6-phosphate <=> D-Fructose 6-phosphate (R00771, EC 5.3.1.9). Catalysed by glucose-6-phosphate isomerase: PGI.
  D-Glucose 6-phosphate <=> 1D-myo-Inositol 3-phosphate (R07324, EC 5.5.1.4). Catalysed by myo-inositol-1-phosphate synthase: INO1 (LBRM_14_1540).
  Cys-Gly <=> Glycine + L-Cysteine. Cys-Gly + H2O <=> L-Cysteine + Glycine (R00899, EC 3.4.11.1). Catalysed by leucyl aminopeptidase: LBRM_23_1030.
  R-S-Cysteinylglycine <=> S-Substituted L-cysteine. R-S-Cysteinylglycine + H2O <=> S-Substituted L-cysteine + Glycine (R04951, EC 3.4.11.1). Catalysed by leucyl aminopeptidase: LBRM_23_1030.
  Glutathione <=> 5-Oxoproline + Cys-Gly. Glutathione <=> Cys-Gly + 5-Oxoproline (R11861, EC 4.3.2.7). Catalysed by glutathione-specific gamma-glutamylcyclotransferase: LBRM_22_1080.
  Glutathione disulfide <=> Glutathione. Hydrogen peroxide + 2 Glutathione <=> Glutathione disulfide + 2 H2O (R00274, EC 1.11.1.9). Catalysed by glutathione peroxidase: LBRM_35_3230.
  Dolichyl diphosphate <=> Dolichyl phosphate. Dolichyl diphosphate + H2O <=> Dolichyl phosphate + Orthophosphate (R01004, EC 3.6.1.43). Catalysed by dolichyldiphosphatase: LBRM_30_0480.
  L-Asparagine <=> L-Aspartate. ATP + L-Aspartate + Ammonia <=> AMP + Diphosphate + L-Asparagine (R00483, EC 6.3.1.1). Catalysed by aspartate--ammonia ligase: LBRM_26_0840.
  L-Asparagine <=> L-Aspartate. L-Asparagine + H2O <=> L-Aspartate + Ammonia (R00485, EC 3.5.1.1). Catalysed by L-asparaginase: LBRM_15_0410, LBRM_35_4670.
  IDP <=> IMP. IDP + H2O <=> IMP + Orthophosphate (R00961, EC 3.6.1.6). Catalysed by ectonucleoside triphosphate diphosphohydrolase 5/6: LBRM_15_0030.
  ITP <=> IMP. ITP + H2O <=> IMP + Diphosphate (R00720, EC 3.6.1.66). Catalysed by XTP/dITP diphosphohydrolase: LBRM_35_4880.
  ITP <=> IDP. ATP + IDP <=> ADP + ITP (R00722, EC 2.7.4.6). Catalysed by nucleoside-diphosphate kinase: LBRM_20_2560, LBRM_32_3200, LBRM_32_3210, LBRM_34_3850.
  Ethanol <=> Acetaldehyde. Ethanol + NADP+ <=> Acetaldehyde + NADPH + H+ (R00746, EC 1.1.1.2). Catalysed by alcohol dehydrogenase (NADP+): LBRM_27_2620.
  Dolichyl phosphate D-mannose <=> GDP-mannose + Dolichyl phosphate. GDP-mannose + Dolichyl phosphate <=> GDP + Dolichyl phosphate D-mannose (R01009, EC 2.4.1.83). Catalysed by dolichol-phosphate mannosyltransferase: DPMS (LBRM_35_0300); dolichol phosphate-mannose biosynthesis regulatory protein: LBRM_15_0840.
  D-Ribose <=> D-Ribose 5-phosphate. ATP + D-Ribose <=> ADP + D-Ribose 5-phosphate (R01051, EC 2.7.1.15). Catalysed by ribokinase: LBRM_27_0510.
  2-Oxosuccinamate <=> Oxaloacetate. 2-Oxosuccinamate + H2O <=> Oxaloacetate + Ammonia (R00348, EC 3.5.1.3). Catalysed by omega-amidase: LBRM_26_2200.
  D-Arabinose <=> alpha-D-Arabinopyranose 1-phosphate. ATP + D-Arabinose <=> ADP + alpha-D-Arabinopyranose 1-phosphate (R12824, EC 2.7.1.-). Catalysed by arabinokinase / fucokinase / arabinose-1-phosphate guanylyltransferase / fucose-1-phosphate guanylyltransferase: LBRM_16_0500.
  alpha-D-Arabinopyranose 1-phosphate <=> GDP-D-arabinopyranose. GTP + alpha-D-Arabinopyranose 1-phosphate <=> Diphosphate + GDP-D-arabinopyranose (R12825, EC 2.7.7.-). Catalysed by arabinokinase / fucokinase / arabinose-1-phosphate guanylyltransferase / fucose-1-phosphate guanylyltransferase: LBRM_16_0500.
  alpha-D-Xylose 1-phosphate <=> UDP-D-xylose. UTP + alpha-D-Xylose 1-phosphate <=> Diphosphate + UDP-D-xylose (R01471, EC 2.7.7.64). Catalysed by UDP-sugar pyrophosphorylase: USP.
  Deoxycytidine <=> dCMP. dCMP + H2O <=> Deoxycytidine + Orthophosphate (R01664, EC 3.1.3.89). Catalysed by 5'-deoxynucleotidase: LBRM_34_4100.
  (R)-S-Lactoylglutathione <=> (R)-Lactate. (R)-S-Lactoylglutathione + H2O <=> Glutathione + (R)-Lactate (R01736, EC 3.1.2.6). Catalysed by hydroxyacylglutathione hydrolase: LBRM_12_0240.
  Glutathionylspermidine <=> Spermidine + Glutathione. ATP + Glutathione + Spermidine <=> ADP + Orthophosphate + Glutathionylspermidine (R01917, EC 6.3.1.9). Catalysed by trypanothione synthetase/amidase: LBRM_27_2010.
  Glutathionylspermidine <=> Spermidine + Glutathione. Glutathionylspermidine + H2O <=> Glutathione + Spermidine (R01918, EC 3.5.1.-). Catalysed by trypanothione synthetase/amidase: LBRM_27_2010.
  D-Glucosamine <=> D-Glucosamine 6-phosphate. ATP + D-Glucosamine <=> ADP + D-Glucosamine 6-phosphate (R01961, EC 2.7.1.1). Catalysed by hexokinase: LBRM_21_0310.
  Imidazole-4-acetaldehyde <=> Imidazole-4-acetate. Imidazole-4-acetaldehyde + NAD+ + H2O <=> Imidazole-4-acetate + NADH + H+ (R04065, EC 1.2.1.3). Catalysed by aldehyde dehydrogenase (NAD+): LBRM_25_1100, LBRM_30_2880.
  Prostaglandin F2alpha <=> Prostaglandin H2. Prostaglandin H2 + NADPH + H+ <=> Prostaglandin F2alpha + NADP+ (R02264, EC 1.1.1.-). Catalysed by 9,11-endoperoxide prostaglandin H2 reductase: PGFS (LBRM_31_2410), LBRM_32_0530.
  Nicotinamide D-ribonucleotide <=> NAD+. ATP + Nicotinamide D-ribonucleotide <=> Diphosphate + NAD+ (R00137, EC 2.7.7.1, 2.7.7.18). Catalysed by nicotinamide mononucleotide adenylyltransferase: LBRM_17_1470.
  Deoxycytidine <=> Deoxyuridine. Deoxycytidine + H2O <=> Deoxyuridine + Ammonia (R02485, EC 3.5.4.5). Catalysed by cytidine deaminase: LBRM_17_0340.
  Deoxyuridine <=> dUMP. ATP + Deoxyuridine <=> ADP + dUMP (R02099, EC 2.7.1.21). Catalysed by thymidine kinase: LBRM_21_1410.
  Deoxyuridine <=> dUMP. dUMP + H2O <=> Deoxyuridine + Orthophosphate (R02102, EC 3.1.3.89). Catalysed by 5'-deoxynucleotidase: LBRM_34_4100.
  Cinnamoyl-CoA <=> trans-Cinnamate. ATP + trans-Cinnamate + CoA <=> AMP + Diphosphate + Cinnamoyl-CoA (R02255, EC 6.2.1.12). Catalysed by 4-coumarate--CoA ligase: LBRM_19_1280.
  (R)-S-Lactoylglutathione <=> Methylglyoxal. (R)-S-Lactoylglutathione <=> Glutathione + Methylglyoxal (R02530, EC 4.4.1.5). Catalysed by lactoylglutathione lyase: LBRM_34_2920.
  Prostaglandin E2 <=> Prostaglandin H2. Prostaglandin H2 <=> Prostaglandin E2 (R02265, EC 5.3.99.3). Catalysed by microsomal prostaglandin-E synthase 2: LBRM_14_1670.
  beta-D-Fructose 6-phosphate <=> alpha-D-Glucose 6-phosphate. alpha-D-Glucose 6-phosphate <=> beta-D-Fructose 6-phosphate (R02740, EC 5.3.1.9). Catalysed by glucose-6-phosphate isomerase: PGI.
  2-Deoxy-D-ribose 5-phosphate <=> D-Glyceraldehyde 3-phosphate. 2-Deoxy-D-ribose 5-phosphate <=> D-Glyceraldehyde 3-phosphate + Acetaldehyde (R01066, EC 4.1.2.4). Catalysed by deoxyribose-phosphate aldolase: LBRM_06_1050.
  2-Deoxy-D-ribose 5-phosphate <=> Deoxyribose. 2-Deoxy-D-ribose 5-phosphate + ADP <=> Deoxyribose + ATP (R02750, EC 2.7.1.15). Catalysed by ribokinase: LBRM_27_0510.
  3-Oxoacyl-[acyl-carrier protein] <=> (3R)-3-Hydroxyacyl-[acyl-carrier protein]. (3R)-3-Hydroxyacyl-[acyl-carrier protein] + NADP+ <=> 3-Oxoacyl-[acyl-carrier protein] + NADPH + H+ (R02767, EC 1.1.1.100). Catalysed by 3-oxoacyl-[acyl-carrier protein] reductase: LBRM_27_2650.
  XTP <=> Xanthosine 5'-phosphate. XTP + H2O <=> Xanthosine 5'-phosphate + Diphosphate (R02720, EC 3.6.1.66). Catalysed by XTP/dITP diphosphohydrolase: LBRM_35_4880.
  Pantetheine <=> Pantetheine 4'-phosphate. ATP + Pantetheine <=> ADP + Pantetheine 4'-phosphate (R02971, EC 2.7.1.33). Catalysed by type II pantothenate kinase: LBRM_28_0150.
  4-Trimethylammoniobutanal <=> 4-Trimethylammoniobutanoate. 4-Trimethylammoniobutanal + NAD+ + H2O <=> 4-Trimethylammoniobutanoate + NADH + H+ (R03283, EC 1.2.1.3). Catalysed by aldehyde dehydrogenase (NAD+): LBRM_25_1100, LBRM_30_2880.
  Phylloquinone <=> Vitamin K1 epoxide. Phylloquinone + Oxidized dithiothreitol + H2O <=> Vitamin K1 epoxide + Dithiothreitol (R03511, EC 1.17.4.4). Catalysed by vitamin-K-epoxide reductase (warfarin-sensitive): LBRM_27_2370.
  Carbamate <=> Carbamoyl phosphate. ATP + Carbamate <=> ADP + Carbamoyl phosphate (R01395, EC 6.3.5.5). Catalysed by carbamoyl-phosphate synthase: LBRM_16_0600.
  D-Allose 6-phosphate <=> D-Allulose 6-phosphate (R09030, EC 5.3.1.6). Catalysed by ribose 5-phosphate isomerase B: LBRM_28_2170.
  Hydrogen selenide <=> Selenophosphoric acid. ATP + Hydrogen selenide + H2O <=> AMP + Selenophosphoric acid + Orthophosphate (R03595, EC 2.7.9.3). Catalysed by selenide, water dikinase: LBRM_35_5670.
  Selenophosphoric acid <=> L-Selenocysteinyl-tRNA(Sec). O-Phosphoseryl-tRNA(Sec) + Selenophosphoric acid + H2O <=> L-Selenocysteinyl-tRNA(Sec) + 2 Orthophosphate (R08224, EC 2.9.1.2). Catalysed by O-phospho-L-seryl-tRNASec:L-selenocysteinyl-tRNA synthase: LBRM_09_1000.
  Glutaminyl-tRNA <=> L-Glutamine. ATP + L-Glutamine + tRNA(Gln) <=> AMP + Diphosphate + Glutaminyl-tRNA (R03652, EC 6.1.1.18). Catalysed by glutaminyl-tRNA synthetase: LBRM_15_1430.
  Glutathionylspermidine <=> Trypanothione. ATP + Glutathionylspermidine + Glutathione <=> ADP + Orthophosphate + Trypanothione (R03822, EC 6.3.1.9). Catalysed by trypanothione synthetase/amidase: LBRM_27_2010.
  Trypanothione <=> Trypanothione disulfide. Trypanothione + NADP+ <=> Trypanothione disulfide + NADPH + H+ (R03821, EC 1.8.1.12). Catalysed by trypanothione-disulfide reductase: TRYR (LBRM_05_0350).
  Tryparedoxin <=> Tryparedoxin disulfide. Tryparedoxin + ROOH <=> Tryparedoxin disulfide + H2O + ROH (R08360, EC 1.11.1.-). Catalysed by cytosolic tryparedoxin peroxidase, trypanosomatid typical 2-Cys peroxiredoxin: TRYP1 (LBRM_15_1080), LBRM_15_1100; mitochondrial tryparedoxin peroxidase, trypanosomatid typical 2-Cys peroxiredoxin: LBRM_23_0050; glutathione peroxidase-type tryparedoxin peroxidase: LBRM_26_0820, LBRM_26_0830.
  Tryparedoxin <=> Tryparedoxin disulfide. 2'-Deoxyribonucleoside diphosphate + Tryparedoxin disulfide + H2O <=> Ribonucleoside diphosphate + Tryparedoxin (R08363, EC 1.17.4.1). Catalysed by ribonucleoside-diphosphate reductase subunit M1: LBRM_28_0960; ribonucleoside-diphosphate reductase subunit M2: LBRM_22_1170, LBRM_27_2230.
  3-Hydroxyisovaleryl-CoA <=> 3-Methylcrotonyl-CoA. 3-Hydroxyisovaleryl-CoA <=> 3-Methylcrotonyl-CoA + H2O (R04137, EC 4.2.1.17). Catalysed by enoyl-CoA hydratase: LBRM_29_2280.
  (2S,3S)-3-Hydroxy-2-methylbutanoyl-CoA <=> 2-Methylacetoacetyl-CoA. (2S,3S)-3-Hydroxy-2-methylbutanoyl-CoA + NAD+ <=> 2-Methylacetoacetyl-CoA + NADH + H+ (R04203, EC 1.1.1.35). Catalysed by 3-hydroxyacyl-CoA dehydrogenase: LBRM_35_1270.
  (2S,3S)-3-Hydroxy-2-methylbutanoyl-CoA <=> 2-Methylbut-2-enoyl-CoA. (2S,3S)-3-Hydroxy-2-methylbutanoyl-CoA <=> 2-Methylbut-2-enoyl-CoA + H2O (R04204, EC 4.2.1.17). Catalysed by enoyl-CoA hydratase: LBRM_29_2280.
  2-Methylbut-2-enoyl-CoA <=> (S)-2-Methylbutanoyl-CoA. (S)-2-Methylbutanoyl-CoA + Acceptor <=> 2-Methylbut-2-enoyl-CoA + Reduced acceptor (R03172, EC 1.3.8.5, 1.3.8.7). Catalysed by acyl-CoA dehydrogenase: LBRM_06_0850, LBRM_06_0870; short-chain 2-methylacyl-CoA dehydrogenase: LBRM_34_2630.
  2-Aminoethylphosphonate <=> CMP-2-aminoethylphosphonate. CTP + 2-Aminoethylphosphonate <=> Diphosphate + CMP-2-aminoethylphosphonate (R04247, EC 2.7.7.14). Catalysed by ethanolamine-phosphate cytidylyltransferase: LBRM_32_0980.
  CMP-2-aminoethylphosphonate <=> Diacylglyceryl-2-aminoethylphosphonate. CMP-2-aminoethylphosphonate + 1,2-Diacyl-sn-glycerol <=> CMP + Diacylglyceryl-2-aminoethylphosphonate (R04920, EC 2.7.8.1). Catalysed by ethanolaminephosphotransferase: LBRM_35_6200.
  O-1-Alk-1-enyl-2-acyl-sn-glycero-3-phosphoethanolamine <=> 1-Alkyl-2-acylglycerophosphoethanolamine. 1-Alkyl-2-acylglycerophosphoethanolamine + 2 Ferrocytochrome b5 + Oxygen + 2 H+ <=> O-1-Alk-1-enyl-2-acyl-sn-glycero-3-phosphoethanolamine + 2 Ferricytochrome b5 + 2 H2O (R04571, EC 1.14.19.77). Catalysed by plasmanylethanolamine desaturase: LBRM_21_0500.
  O-1-Alk-1-enyl-2-acyl-sn-glycero-3-phosphoethanolamine <=> 1-Alkenyl-2-acylglycerol. O-1-Alk-1-enyl-2-acyl-sn-glycero-3-phosphoethanolamine + CMP <=> 1-Alkenyl-2-acylglycerol + CDP-ethanolamine (R07384, EC 2.7.8.1). Catalysed by ethanolaminephosphotransferase: LBRM_35_6200.
  5-Hydroxyindoleacetaldehyde <=> 5-Hydroxyindoleacetate. 5-Hydroxyindoleacetaldehyde + NAD+ + H2O <=> 5-Hydroxyindoleacetate + H+ + NADH (R04903, EC 1.2.1.3). Catalysed by aldehyde dehydrogenase (NAD+): LBRM_25_1100, LBRM_30_2880.
  5-Hydroxykynurenamine <=> 5-Hydroxykynurenine. 5-Hydroxykynurenamine + CO2 <=> 5-Hydroxykynurenine (R04909, EC 4.1.1.28). Catalysed by aromatic-L-amino-acid/L-tryptophan decarboxylase: LBRM_30_2460.
  Se-Methyl-L-selenocysteine <=> Methaneselenol. Se-Methyl-L-selenocysteine + H2O <=> Pyruvate + Ammonia + Methaneselenol (R09366, EC 4.4.1.13). Catalysed by kynurenine---oxoglutarate transaminase / cysteine-S-conjugate beta-lyase / glutamine---phenylpyruvate transaminase: LBRM_33_1600.
  L-Selenocystathionine <=> Selenohomocysteine. L-Selenocystathionine + H2O <=> Selenohomocysteine + Ammonia + Pyruvate (R04941, EC 4.4.1.13). Catalysed by kynurenine---oxoglutarate transaminase / cysteine-S-conjugate beta-lyase / glutamine---phenylpyruvate transaminase: LBRM_33_1600; cysteine-S-conjugate beta-lyase: LBRM_14_0470, CD.
  Selenohomocysteine <=> L-Selenomethionine. Selenohomocysteine + 5-Methyltetrahydropteroyltri-L-glutamate <=> L-Selenomethionine + Tetrahydropteroyltri-L-glutamate (R09365, EC 2.1.1.13, 2.1.1.14). Catalysed by 5-methyltetrahydrofolate--homocysteine methyltransferase: LBRM_07_0090; 5-methyltetrahydropteroyltriglutamate--homocysteine methyltransferase: LBRM_31_0010.
  L-Selenomethionine <=> Selenomethionyl-tRNA(Met). ATP + L-Selenomethionine + tRNA(Met) <=> AMP + Diphosphate + Selenomethionyl-tRNA(Met) (R04773, EC 6.1.1.10). Catalysed by methionyl-tRNA synthetase: LBRM_21_0900.
  trans-3-Chloroacrylic acid <=> trans-3-Chloroallyl aldehyde. trans-3-Chloroallyl aldehyde + H2O <=> trans-3-Chloroacrylic acid + 2 H+ (R05237, EC 1.2.1.3). Catalysed by aldehyde dehydrogenase (NAD+): LBRM_25_1100, LBRM_30_2880.
  cis-3-Chloroacrylic acid <=> cis-3-Chloroallyl aldehyde. cis-3-Chloroallyl aldehyde + H2O <=> cis-3-Chloroacrylic acid + 2 H+ (R05238, EC 1.2.1.3). Catalysed by aldehyde dehydrogenase (NAD+): LBRM_25_1100, LBRM_30_2880.
  Chloroacetic acid <=> Chloroacetaldehyde. Chloroacetaldehyde + NAD+ + H2O <=> Chloroacetic acid + NADH + H+ (R05286, EC 1.2.1.3). Catalysed by aldehyde dehydrogenase (NAD+): LBRM_25_1100, LBRM_30_2880.
  1-(1-Alkenyl)-sn-glycero-3-phosphoethanolamine <=> 1-(1-Alkenyl)-sn-glycero-3-phosphate. 1-(1-Alkenyl)-sn-glycero-3-phosphoethanolamine + H2O <=> 1-(1-Alkenyl)-sn-glycero-3-phosphate + Ethanolamine (R07388, EC 3.1.4.39). Catalysed by lysophospholipase D: LBRM_28_2300.
  (R)-Lipoate <=> Lipoyl-AMP. ATP + (R)-Lipoate <=> Diphosphate + Lipoyl-AMP (R07770, EC 6.3.1.20). Catalysed by lipoate---protein ligase: LBRM_07_1130.
  Glutathionylspermidine <=> Trypanothione. Trypanothione + H2O <=> Glutathione + Glutathionylspermidine (R08350, EC 3.5.1.-). Catalysed by trypanothione synthetase/amidase: LBRM_27_2010.
  Phosphatidylinositol-3,4,5-trisphosphate <=> 1-Phosphatidyl-1D-myo-inositol 3,4-bisphosphate. Phosphatidylinositol-3,4,5-trisphosphate + H2O <=> 1-Phosphatidyl-1D-myo-inositol 3,4-bisphosphate + Orthophosphate (R09827, EC 3.1.3.36). Catalysed by inositol polyphosphate 5-phosphatase INPP5B/F: LBRM_15_1160.
  2,3-Epoxymenaquinone <=> Menaquinone. 2,3-Epoxymenaquinone + Dithiothreitol <=> Menaquinone + Oxidized dithiothreitol + H2O (R09992, EC 1.17.4.4). Catalysed by vitamin-K-epoxide reductase (warfarin-sensitive): LBRM_27_2370.
  Very-long-chain (3R)-3-hydroxyacyl-CoA <=> Very-long-chain 3-oxoacyl-CoA. Very-long-chain (3R)-3-hydroxyacyl-CoA + NADP+ <=> Very-long-chain 3-oxoacyl-CoA + NADPH + H+ (R10826, EC 1.1.1.330). Catalysed by 17beta-estradiol 17-dehydrogenase / very-long-chain 3-oxoacyl-CoA reductase: LBRM_20_0090.
  Very-long-chain (3R)-3-hydroxyacyl-CoA <=> Very-long-chain trans-2,3-dehydroacyl-CoA. Very-long-chain (3R)-3-hydroxyacyl-CoA <=> Very-long-chain trans-2,3-dehydroacyl-CoA + H2O (R10827, EC 4.2.1.134). Catalysed by very-long-chain (3R)-3-hydroxyacyl-CoA dehydratase: LBRM_05_0270.
  (S)-2-Aminobutanoate <=> 2-Oxobutanoate. (S)-2-Aminobutanoate + 2-Oxoglutarate <=> 2-Oxobutanoate + L-Glutamate (R10991, EC 2.6.1.42). Catalysed by branched-chain amino acid aminotransferase: LBRM_27_2210.
  (S)-2-Aminobutanoate <=> gamma-L-Glutamyl-L-2-aminobutyrate. ATP + L-Glutamate + (S)-2-Aminobutanoate <=> ADP + Orthophosphate + gamma-L-Glutamyl-L-2-aminobutyrate (R10993, EC 6.3.2.2). Catalysed by glutamate---cysteine ligase catalytic subunit: GSH1.
  gamma-L-Glutamyl-L-2-aminobutyrate <=> Ophthalmate. ATP + gamma-L-Glutamyl-L-2-aminobutyrate + Glycine <=> ADP + Orthophosphate + Ophthalmate (R10994, EC 6.3.2.3). Catalysed by glutathione synthase: LBRM_14_0880.
  (R)-Lipoate <=> Enzyme N6-(lipoyl)lysine. ATP + (R)-Lipoate + [Lipoyl-carrier protein]-L-lysine <=> Protein N6-(lipoyl)lysine + AMP + Diphosphate (R11143, EC 6.3.1.20). Catalysed by lipoate---protein ligase: LBRM_07_1130.
  (R)-Lipoate <=> Lipoylprotein. ATP + (R)-Lipoate + Glycine cleavage system H <=> Lipoylprotein + AMP + Diphosphate (R12433, EC 6.3.1.20). Catalysed by lipoate---protein ligase: LBRM_07_1130.
  Dihydrolipoate <=> Dihydrolipoyl-AMP. ATP + Dihydrolipoate <=> Dihydrolipoyl-AMP + Diphosphate (R12434). Catalysed by lipoate---protein ligase: LBRM_07_1130.
  Acyl-[acyl-carrier protein] + Malonyl-[acyl-carrier protein] <=> 3-Oxoacyl-[acyl-carrier protein] + CO2 + Acyl-carrier protein (R02768, EC 2.3.1.179). Catalysed by 3-oxoacyl-[acyl-carrier-protein] synthase II: LBRM_33_3000.

[Other genes on the map]
  LBRM_34_1450: putative reiske iron-sulfur protein precursor [K00411; EC 7.1.1.8]
  LBRM_07_0060: putative cytochrome c1, heme protein,mitochondrial precursor [K00413]
  LBRM_31_2920: ubiquinol-cytochrome-c reductase-like protein [K00416]
  LBRM_34_0140: conserved hypothetical protein [K00417]
  LBRM_11_0330: stearic acid desaturase [K00507; EC 1.14.19.1]
  LBRM_24_2330: putative fatty-acid desaturase [K00507; EC 1.14.19.1]
  LBRM_18_1550: putative P-type H+-ATPase [K01535; EC 7.1.2.1]
  LBRM_21_0820: putative ATPase subunit 9 [K02128]
  LBRM_26_0480: putative ATPase subunit 9 [K02128]
  LBRM_05_0520: ATPase alpha subunit [K02132]
  LBRM_25_1150: putative ATPase beta subunit [K02133; EC 7.1.2.2]
  LBRM_30_3630: putative ATP synthase, epsilon chain [K02134]
  LBRM_33_0830: ATP synthase F1 subunit gamma protein [K02136]
  LBRM_21_1580: putative ATP synthase [K02144]
  LBRM_20_3260: putative vacuolar ATP synthase catalytic subunit A [K02145; EC 7.1.2.2]
  LBRM_05_1140: vacuolar ATPase subunit-like protein [K02146]
  LBRM_28_2630: putative vacuolar ATP synthase subunit B [K02147]
  LBRM_18_0620: putative vacuolar ATP synthase subunit C [K02148]
  LBRM_34_0690: putative vacuolar ATP synthase subunit D [K02149]
  LBRM_35_3320: putative ATP synthase [K02150]
  LBRM_12_0480: putative vacuolar ATP synthase subunit [K02151]
  LBRM_23_0370: putative (H+)-ATPase G subunit [K02152]
  LBRM_28_0660: conserved hypothetical protein [K02153]
  LBRM_23_1750: putative vacuolar proton translocating ATPase subunit A [K02154]
  LBRM_32_1010: putative vacuolar proton-ATPase-like protein [K02154]
  LBRM_23_0150: putative vacuolar type h+ ATPase subunit [K02155]
  LBRM_28_1250: putative vacuolar type h+ ATPase subunit [K02155]
  LBRM_33_0850: putative vacuolar ATP synthase [K02155]
  LBRM_33_0860: putative vacuolar ATP synthase [K02155]
  LBRM_03_0110: putative cytochrome c oxidase assembly protein [K02258]
  LBRM_03_0640: putative cytochrome c oxidase copper chaperone [K02260]
  LBRM_21_2020: putative cytochrome c oxidase subunit VI [K02267]
  LBRM_32_3550: putative glucosamine-6-phosphate isomerase [K02564; EC 3.5.99.6]
  LBRM_30_3690: putative V-type ATPase, C subunit [K03661]
  LBRM_35_5640: putative NADH dehydrogenase [K03885; EC 1.6.5.9]
  LBRM_34_1930: conserved hypothetical protein [K03953]
  ACP (LBRM_27_0300): putative acyl carrier protein [K03955]
  GPI8 (LBRM_18_0380): putative GPI-anchor transamidase subunit 8 (GPI8) [K05290]
  LBRM_16_1360: putative cytochrome c [K08738]
  LBRM_16_1370: putative cytochrome c [K08738]
  LBRM_33_3550: delta-12 fatty acid desaturase [K10256; EC 1.14.19.6, 1.14.19.22]
  LBRM_19_1560: putative glycerol uptake protein [K25162]
  LBRM_19_1580: putative glycerol uptake protein [K25162]
  LBRM_19_1590: putative glycerol uptake protein [K25162]

[Modules complete in this genome]
  Adenine ribonucleotide biosynthesis, IMP => ADP,ATP (M00049)
  Guanine ribonucleotide biosynthesis, IMP => GDP,GTP (M00050)
  Pyrimidine ribonucleotide biosynthesis, UMP => UDP/UTP,CDP/CTP (M00052)
  Polyamine biosynthesis, arginine => ornithine => putrescine (M00134)
  Deoxyribonucleotide biosynthesis, ADP/GDP/CDP/UDP => dATP/dGTP/dCTP/dUTP (M00053)
  Methionine salvage pathway (M00034)
  beta-Oxidation, acyl-CoA synthesis (M00086)
  C1-unit interconversion, eukaryotes (M00141)
  Citrate cycle, first carbon oxidation, oxaloacetate => 2-oxoglutarate (M00010)
  Glycolysis, core module involving three-carbon compounds (M00002)
  Gluconeogenesis, oxaloacetate => fructose-6P (M00003)
  Pentose phosphate pathway (Pentose phosphate cycle) (M00004)
  PRPP biosynthesis, ribose-5P => PRPP (M00005)
  Pentose phosphate pathway, oxidative phase, glucose-6P => ribulose-5P (M00006)
  Glycolysis (Embden-Meyerhof pathway), glucose => pyruvate (M00001)
  Pentose phosphate pathway, non-oxidative phase, fructose-6P => ribose-5P (M00007)
  Proline biosynthesis, glutamate => proline (M00015)
  Propanoyl-CoA metabolism, propanoyl-CoA => succinyl-CoA (M00741)
  UDP-Glc biosynthesis, Glc => UDP-Glc (M00549)
  Glycine cleavage system (M00621)
  beta-Oxidation (M00087)
  Phosphatidylcholine (PC) biosynthesis, PE => PC (M00091)
  Lipoic acid biosynthesis, plants and bacteria, octanoyl-ACP => dihydrolipoyl-E2/H (M00881)
  UDP-GlcNAc biosynthesis, eukaryotes, Fru-6P => UDP-GlcNAc (M00892)
  Pyrimidine deoxyribonucleotide biosynthesis, UDP => dTTP (M00938)
  Proline degradation, proline => glutamate (M00970)
  UDP-Galf biosynthesis, UDP-Glc => UDP-Galf (M01004)
  GDP-Man biosynthesis, Man => GDP-Man (M01015)
  GDP-L-Fuc biosynthesis, L-Fuc => GDP-L-Fuc (M01001)
  GDP-Man biosynthesis, Fru-6P => GDP-Man (M01000)

[Related pathways]
  Glycolysis / Gluconeogenesis; Citrate cycle (TCA cycle); Pentose phosphate pathway; Pentose and glucuronate interconversions; Fructose and mannose metabolism; Galactose metabolism; Ascorbate and aldarate metabolism; Fatty acid biosynthesis; Fatty acid elongation; Fatty acid degradation; Steroid biosynthesis; Ubiquinone and other terpenoid-quinone biosynthesis; Oxidative phosphorylation; Arginine biosynthesis; Purine metabolism; Pyrimidine metabolism; Alanine, aspartate and glutamate metabolism; Glycine, serine and threonine metabolism; Cysteine and methionine metabolism; Valine, leucine and isoleucine degradation; Valine, leucine and isoleucine biosynthesis; Lysine degradation; Arginine and proline metabolism; Carbapenem biosynthesis; Histidine metabolism; Tyrosine metabolism; Phenylalanine metabolism; Tryptophan metabolism; Phenylalanine, tyrosine and tryptophan biosynthesis; beta-Alanine metabolism; Phosphonate and phosphinate metabolism; Selenocompound metabolism; Cyanoamino acid metabolism; Glutathione metabolism; Starch and sucrose metabolism; N-Glycan biosynthesis; Various types of N-glycan biosynthesis; Amino sugar and nucleotide sugar metabolism; Neomycin, kanamycin and gentamicin biosynthesis; Glycerolipid metabolism; Inositol phosphate metabolism; Glycosylphosphatidylinositol (GPI)-anchor biosynthesis; Glycerophospholipid metabolism; Ether lipid metabolism; Arachidonic acid metabolism; alpha-Linolenic acid metabolism; Sphingolipid metabolism; Pyruvate metabolism; Glyoxylate and dicarboxylate metabolism; Propanoate metabolism; Butanoate metabolism; One carbon pool by folate; Carbon fixation by Calvin cycle; Thiamine metabolism; Riboflavin metabolism; Vitamin B6 metabolism; Nicotinate and nicotinamide metabolism; Pantothenate and CoA biosynthesis; Biotin metabolism; Lipoic acid metabolism; Folate biosynthesis; Porphyrin metabolism; Terpenoid backbone biosynthesis; Nitrogen metabolism; Sulfur metabolism; Biosynthesis of unsaturated fatty acids
